Path2Models BMID000000141270: D-Alanine metabolism
Organism: Caulobacter crescentus (strain NA1000 / CB15N)
3 reactions and 9 genes.
The model assigns no subsystems; reactions are grouped by the KEGG pathway of their KEGG reaction, so a group may be only a fragment of its pathway. Arrows are two-way because the pipeline did not curate directions.

reaction | equation | compartment | EC | gene rule | PMID
MNXR614_i: D-alanine:D-alanine ligase (ADP-forming) | H(+) + D-alanyl-D-alanine + ADP + phosphate <-> 2 D-alanine zwitterion + ATP | intracellular | 6.3.2.4 | CCNA_02626 or MetaCyc_CCNA_02626_MONOMER | -
MNXR629_i: D-Alanine:2-oxoglutarate aminotransferase | pyruvate + D-glutamate <-> D-alanine zwitterion + 2-oxoglutarate | intracellular | 2.6.1.21 | CCNA_01818 or MetaCyc_CCNA_01818_MONOMER or MetaCyc_CCNA_01827_MONOMER | -
MNXR626_i: alanine racemase | D-alanine zwitterion <-> L-alanine zwitterion | intracellular | 5.1.1.1 | CCNA_01733 or MetaCyc_CCNA_03211_MONOMER or MetaCyc_CCNA_01733_MONOMER or MetaCyc_CCNA_03204_MONOMER | -